Rectum.out.p_ctg.gfa.seq.fa.len.linear.fa.bin.313 (ParkinsonLab/ChickenGIT_modeling): PWY-8187
Organism: an organism or community that the file does not name
7 reactions and 3 genes.

1. L-Arginine iminohydrolase (rxn00395_c0), EC 3.5.3.6
   H2O + L-Arginine -> NH3 + Citrulline  (cytosol)
   Genes: Rectum_out_p_ctg_gfa_seq_fa_len_linear_f_99731_98496

2. Carbamoyl-phosphate:L-ornithine carbamoyltransferase (rxn01019_c0), EC 2.1.3.3
   Carbamoylphosphate + Ornithine -> Phosphate + H+ + Citrulline  (cytosol)
   Genes: Rectum_out_p_ctg_gfa_seq_fa_len_linear_f_98430_97444

3. trans-4-Hydroxy-L-proline:NAD+ 5-oxidoreductase (rxn02356_c0), EC 1.5.1.2
   NAD + trans-4-Hydroxy-L-proline -> 2 H+ + NADH + 3-Hydroxy-L-1-pyrroline-5-carboxylate  (cytosol)
   Genes: Rectum_out_p_ctg_gfa_seq_fa_len_linear_f_752861_753661

4. trans-4-Hydroxy-L-proline:NADP+ 5-oxidoreductase (rxn02358_c0), EC 1.5.1.2
   NADP + trans-4-Hydroxy-L-proline -> 2 H+ + NADPH + 3-Hydroxy-L-1-pyrroline-5-carboxylate  (cytosol)
   Genes: Rectum_out_p_ctg_gfa_seq_fa_len_linear_f_752861_753661

5. L-Proline:NAD+ 5-oxidoreductase (rxn00929_c0), EC 1.5.1.2
   2 H+ + NADH + 1-Pyrroline-5-carboxylate -> NAD + L-Proline  (cytosol)
   Genes: Rectum_out_p_ctg_gfa_seq_fa_len_linear_f_752861_753661

6. proline oxidase (rxn13741_c0), EC 1.5.1.2
   L-Proline + Ubiquinone-8 -> H+ + 1-Pyrroline-5-carboxylate + Ubiquinol-8  (cytosol)
   Genes: Rectum_out_p_ctg_gfa_seq_fa_len_linear_f_752861_753661

7. L-Proline:NADP+ 5-oxidoreductase (rxn00931_c0), EC 1.5.1.2
   2 H+ + NADPH + 1-Pyrroline-5-carboxylate -> NADP + L-Proline  (cytosol)
   Genes: Rectum_out_p_ctg_gfa_seq_fa_len_linear_f_752861_753661

Genes: Rectum_out_p_ctg_gfa_seq_fa_len_linear_f_99731_98496, Rectum_out_p_ctg_gfa_seq_fa_len_linear_f_752861_753661, Rectum_out_p_ctg_gfa_seq_fa_len_linear_f_98430_97444